# 2-Oxocarboxylic acid metabolism - Escherichia coli P12b
KEGG pathway elp01210
Organism: Escherichia coli P12b (Prokaryotes > Bacteria > Enterobacteria > Escherichia)
The steps and any description are KEGG's general ones. This genome's genes are matched to them by orthology.
Class: Pathway map

2-Oxocarboxylic acids, also called 2-oxo acids and alpha-keto acids, are the most elementary set of metabolites that includes pyruvate (2-oxopropanoate), 2-oxobutanoate, oxaloacetate (2-oxosuccinate) and 2-oxoglutarate. This diagram illustrates the architecture of chain extension and modification reaction modules for 2-oxocarboxylic acids. The chain extension module RM001 is a tricarboxylic pathway where acetyl-CoA derived carbon is used to extend the chain length by one. The chain modification modules RM002 (including RM032) and RM033, together with a reductive amination step (RC00006 or RC00036), generate basic and branched-chain amino acids, respectively. The modification module RM030 is used in the biosynthesis of glucosinolates, a class of plant secondary metabolites, for conversion to oxime followed by addition of thio-glucose moiety. Furthermore, the chain extension from 2-oxoadipate to 2-oxosuberate is followed by coenzyme B biosynthesis in methonogenic archaea.

Valine/isoleucine biosynthesis, pyruvate => valine / 2-oxobutanoate => isoleucine (module M00019, complete in this genome)
Step 1: Pyruvate => (S)-2-Acetolactate. (S)-2-Acetolactate + CO2 <=> 2 Pyruvate (R00226, EC 2.2.1.6). Catalysed by acetolactate synthase I/II/III large subunit: ilvI (P12B_c0070), ilvB (P12B_c3810), ilvG (P12B_c3898); acetolactate synthase I/III small subunit: ilvH (P12B_c0071), ilvN (P12B_c3809); acetolactate synthase II small subunit: ilvM (P12B_c3899).
Step 2: (S)-2-Acetolactate <=> 3-Hydroxy-3-methyl-2-oxobutanoic acid (R05071, EC 1.1.1.86). Catalysed by ketol-acid reductoisomerase: ilvC (P12B_c3904).
Step 3: 3-Hydroxy-3-methyl-2-oxobutanoic acid => (R)-2,3-Dihydroxy-3-methylbutanoate. (R)-2,3-Dihydroxy-3-methylbutanoate + NADP+ <=> 3-Hydroxy-3-methyl-2-oxobutanoic acid + NADPH + H+ (R04440, EC 1.1.1.86). Catalysed by ketol-acid reductoisomerase: ilvC.
* Alternative to steps 2-3: (S)-2-Acetolactate => (R)-2,3-Dihydroxy-3-methylbutanoate. (R)-2,3-Dihydroxy-3-methylbutanoate + NADP+ <=> (S)-2-Acetolactate + NADPH + H+ (R04439, EC 1.1.1.86). Catalysed by ketol-acid reductoisomerase: ilvC.
Step 4: (R)-2,3-Dihydroxy-3-methylbutanoate => 3-Methyl-2-oxobutanoic acid. (R)-2,3-Dihydroxy-3-methylbutanoate <=> 3-Methyl-2-oxobutanoic acid + H2O (R04441, EC 4.2.1.9). Catalysed by dihydroxy-acid dehydratase: ilvD (P12B_c3901).
Step 5: 3-Methyl-2-oxobutanoic acid <=> L-Valine. L-Valine + 2-Oxoglutarate <=> 3-Methyl-2-oxobutanoic acid + L-Glutamate (R01214, EC 2.6.1.42). Catalysed by branched-chain amino acid aminotransferase: ilvE (P12B_c3900).
Step 6: New starting compound: 2-Oxobutanoate => (S)-2-Aceto-2-hydroxybutanoate. Pyruvate + 2-Oxobutanoate <=> (S)-2-Aceto-2-hydroxybutanoate + CO2 (R08648, EC 2.2.1.6). Catalysed by acetolactate synthase I/II/III large subunit: ilvI, ilvB, ilvG; acetolactate synthase I/III small subunit: ilvH, ilvN; acetolactate synthase II small subunit: ilvM.
Step 7: (S)-2-Aceto-2-hydroxybutanoate <=> (R)-3-Hydroxy-3-methyl-2-oxopentanoate (R05069, EC 1.1.1.86). Catalysed by ketol-acid reductoisomerase: ilvC.
Step 8: (R)-3-Hydroxy-3-methyl-2-oxopentanoate => (R)-2,3-Dihydroxy-3-methylpentanoate. (R)-2,3-Dihydroxy-3-methylpentanoate + NADP+ <=> (R)-3-Hydroxy-3-methyl-2-oxopentanoate + NADPH + H+ (R05068, EC 1.1.1.86). Catalysed by ketol-acid reductoisomerase: ilvC.
Step 9: (R)-2,3-Dihydroxy-3-methylpentanoate => (S)-3-Methyl-2-oxopentanoic acid. (R)-2,3-Dihydroxy-3-methylpentanoate <=> (S)-3-Methyl-2-oxopentanoic acid + H2O (R05070, EC 4.2.1.9). Catalysed by dihydroxy-acid dehydratase: ilvD.
Step 10: (S)-3-Methyl-2-oxopentanoic acid <=> L-Isoleucine. L-Isoleucine + 2-Oxoglutarate <=> (S)-3-Methyl-2-oxopentanoic acid + L-Glutamate (R02199, EC 2.6.1.42). Catalysed by branched-chain amino acid aminotransferase: ilvE.

Citrate cycle, first carbon oxidation, oxaloacetate => 2-oxoglutarate (module M00010, complete in this genome)
Step 1: Oxaloacetate + Acetyl-CoA => Citrate. Citrate + CoA <=> Acetyl-CoA + H2O + Oxaloacetate (R00351, EC 2.3.3.1, 2.3.3.5). Catalysed by citrate synthase: gltA (P12B_c0690); 2-methylcitrate synthase: prpC (P12B_c0350).
Step 2: Citrate => Isocitrate. Citrate <=> cis-Aconitate + H2O (R01325, EC 4.2.1.3). Catalysed by aconitate hydratase: ybhJ (P12B_c0733), acnA (P12B_c1814); aconitate hydratase 2 / 2-methylisocitrate dehydratase: acnB (P12B_c0107). Then: Isocitrate <=> cis-Aconitate + H2O (R01900, EC 4.2.1.3). Catalysed by aconitate hydratase: ybhJ, acnA; aconitate hydratase 2 / 2-methylisocitrate dehydratase: acnB. Alternatively: Citrate <=> Isocitrate (R01324, EC 4.2.1.3). Catalysed by aconitate hydratase: ybhJ, acnA; aconitate hydratase 2 / 2-methylisocitrate dehydratase: acnB.
Step 3: Isocitrate => 2-Oxoglutarate. Isocitrate + NADP+ <=> Oxalosuccinate + NADPH + H+ (R01899, EC 1.1.1.42). Catalysed by isocitrate dehydrogenase: icdA (P12B_c1970). Then: Oxalosuccinate <=> 2-Oxoglutarate + CO2 (R00268, EC 1.1.1.42). Catalysed by isocitrate dehydrogenase: icdA. Alternatively: Isocitrate + NADP+ <=> 2-Oxoglutarate + CO2 + NADPH + H+ (R00267, EC 1.1.1.42). Catalysed by isocitrate dehydrogenase: icdA.

Ornithine biosynthesis, glutamate => ornithine (module M00028, complete in this genome)
Step 1: L-Glutamate => N-Acetyl-L-glutamate. Acetyl-CoA + L-Glutamate <=> CoA + N-Acetyl-L-glutamate (R00259, EC 2.3.1.1). Catalysed by amino-acid N-acetyltransferase: argA (P12B_c2912).
Step 2: N-Acetyl-L-glutamate => N-Acetyl-L-glutamate 5-phosphate. ATP + N-Acetyl-L-glutamate <=> ADP + N-Acetyl-L-glutamate 5-phosphate (R02649, EC 2.7.2.8). Catalysed by acetylglutamate kinase: argB (P12B_c4080).
Step 3: N-Acetyl-L-glutamate 5-phosphate => N-Acetyl-L-glutamate 5-semialdehyde. N-Acetyl-L-glutamate 5-semialdehyde + Orthophosphate + NADP+ <=> N-Acetyl-L-glutamate 5-phosphate + NADPH + H+ (R03443, EC 1.2.1.38). Catalysed by N-acetyl-gamma-glutamyl-phosphate reductase: argC (P12B_c4079).
Step 4: N-Acetyl-L-glutamate 5-semialdehyde => N-Acetylornithine. N-Acetylornithine + 2-Oxoglutarate <=> N-Acetyl-L-glutamate 5-semialdehyde + L-Glutamate (R02283, EC 2.6.1.11). Catalysed by acetylornithine/N-succinyldiaminopimelate aminotransferase: argD (P12B_c3459).
Step 5: N-Acetylornithine => L-Ornithine. N-Acetylornithine + H2O <=> Acetate + L-Ornithine (R00669, EC 3.5.1.16). Catalysed by acetylornithine deacetylase: argE (P12B_c4078).

Leucine biosynthesis, 2-oxoisovalerate => 2-oxoisocaproate (module M00432, complete in this genome)
Step 1: 3-Methyl-2-oxobutanoic acid + Acetyl-CoA => alpha-Isopropylmalate. alpha-Isopropylmalate + CoA <=> Acetyl-CoA + 3-Methyl-2-oxobutanoic acid + H2O (R01213, EC 2.3.3.13). Catalysed by 2-isopropylmalate synthase: leuA (P12B_c0068).
Step 2: alpha-Isopropylmalate => (2R,3S)-3-Isopropylmalate. alpha-Isopropylmalate <=> 2-Isopropylmaleate + H2O (R03968, EC 4.2.1.33). Catalysed by 3-isopropylmalate/(R)-2-methylmalate dehydratase large subunit: leuC (P12B_c0066); 3-isopropylmalate/(R)-2-methylmalate dehydratase small subunit: leuD (P12B_c0065). Then: (2R,3S)-3-Isopropylmalate <=> 2-Isopropylmaleate + H2O (R04001, EC 4.2.1.33). Catalysed by 3-isopropylmalate/(R)-2-methylmalate dehydratase large subunit: leuC; 3-isopropylmalate/(R)-2-methylmalate dehydratase small subunit: leuD.
Step 3: (2R,3S)-3-Isopropylmalate => 4-Methyl-2-oxopentanoate. (2R,3S)-3-Isopropylmalate + NAD+ <=> (2S)-2-Isopropyl-3-oxosuccinate + NADH + H+ (R04426, EC 1.1.1.85). Catalysed by 3-isopropylmalate dehydrogenase: leuB (P12B_c0067). Then: 4-Methyl-2-oxopentanoate + CO2 <=> (2S)-2-Isopropyl-3-oxosuccinate (R01652). Non-enzymatic.

Pyruvate oxidation, pyruvate => acetyl-CoA (module M00307, complete in this genome)
Step 1: Pyruvate + Thiamin diphosphate => 2-(alpha-Hydroxyethyl)thiamine diphosphate. Pyruvate + Thiamin diphosphate <=> 2-(alpha-Hydroxyethyl)thiamine diphosphate + CO2 (R00014, EC 1.2.4.1, 2.2.1.6). Catalysed by pyruvate dehydrogenase E1 component: aceE (P12B_c0103); acetolactate synthase I/II/III large subunit: ilvI, ilvB, ilvG; acetolactate synthase I/III small subunit: ilvH, ilvN; acetolactate synthase II small subunit: ilvM.
Step 2: 2-(alpha-Hydroxyethyl)thiamine diphosphate + Enzyme N6-(lipoyl)lysine <=> [Dihydrolipoyllysine-residue acetyltransferase] S-acetyldihydrolipoyllysine + Thiamin diphosphate (R03270, EC 1.2.4.1). Catalysed by pyruvate dehydrogenase E1 component: aceE.
Step 3: [Dihydrolipoyllysine-residue acetyltransferase] S-acetyldihydrolipoyllysine => Acetyl-CoA + Enzyme N6-(dihydrolipoyl)lysine. Acetyl-CoA + Enzyme N6-(dihydrolipoyl)lysine <=> CoA + [Dihydrolipoyllysine-residue acetyltransferase] S-acetyldihydrolipoyllysine (R02569, EC 2.3.1.12). Catalysed by pyruvate dehydrogenase E2 component (dihydrolipoyllysine-residue acetyltransferase): aceF (P12B_c0104).
* Alternative to steps 1-3: Pyruvate => Acetyl-CoA. Pyruvate + CoA + NAD+ <=> Acetyl-CoA + CO2 + NADH + H+ (R00209, EC 1.2.1.104). Catalysed by pyruvate dehydrogenase E1 component: aceE; dihydrolipoyl dehydrogenase: lpdA (P12B_c0105); pyruvate dehydrogenase E2 component (dihydrolipoyllysine-residue acetyltransferase): aceF. Alternatively: 2 Reduced ferredoxin + Acetyl-CoA + CO2 + 2 H+ <=> 2 Oxidized ferredoxin + Pyruvate + CoA (R01196, EC 1.2.7.1). Catalysed by pyruvate-ferredoxin/flavodoxin oxidoreductase: ydbK (P12B_c1747). Alternatively: Pyruvate + CoA + Oxidized flavodoxin <=> Acetyl-CoA + CO2 + Reduced flavodoxin (R10866, EC 1.2.8.1). Catalysed by pyruvate-ferredoxin/flavodoxin oxidoreductase: ydbK.
Step 4: Enzyme N6-(dihydrolipoyl)lysine => Enzyme N6-(lipoyl)lysine. Enzyme N6-(dihydrolipoyl)lysine + NAD+ <=> Enzyme N6-(lipoyl)lysine + NADH + H+ (R07618, EC 1.8.1.4). Catalysed by dihydrolipoyl dehydrogenase: lpdA.

Isoleucine biosynthesis, pyruvate => 2-oxobutanoate (module M00535, partly present)
Step 1: Pyruvate => (R)-2-Methylmalate. Reaction R07399. No gene is listed for this step.
Step 2: (R)-2-Methylmalate => 2-Methylmaleate. (R)-2-Methylmalate <=> 2-Methylmaleate + H2O (R03896, EC 4.2.1.35). Catalysed by 3-isopropylmalate/(R)-2-methylmalate dehydratase large subunit: leuC; 3-isopropylmalate/(R)-2-methylmalate dehydratase small subunit: leuD.
Step 3: 2-Methylmaleate => D-erythro-3-Methylmalate. 2-Methylmaleate + H2O <=> D-erythro-3-Methylmalate (R03898, EC 4.2.1.35). Catalysed by 3-isopropylmalate/(R)-2-methylmalate dehydratase large subunit: leuC; 3-isopropylmalate/(R)-2-methylmalate dehydratase small subunit: leuD.
Step 4: D-erythro-3-Methylmalate => 2-Oxobutanoate. 2-Oxobutanoate + CO2 + NADH + H+ <=> D-erythro-3-Methylmalate + NAD+ (R00994, EC 1.1.1.85). Catalysed by 3-isopropylmalate dehydrogenase: leuB.

Further reactions
* L-Aspartate => 4-Phospho-L-aspartate. ATP + L-Aspartate <=> ADP + 4-Phospho-L-aspartate (R00480, EC 2.7.2.4). Catalysed by aspartate kinase: lysC (P12B_c4130).
* 4-Phospho-L-aspartate => L-Aspartate 4-semialdehyde. L-Aspartate 4-semialdehyde + Orthophosphate + NADP+ <=> 4-Phospho-L-aspartate + NADPH + H+ (R02291, EC 1.2.1.11). Catalysed by aspartate-semialdehyde dehydrogenase: P12B_c3535.
* 2-Oxoglutarate <=> L-Glutamate. L-Alanine + 2-Oxoglutarate <=> Pyruvate + L-Glutamate (R00258, EC 2.6.1.2). Catalysed by alanine-synthesizing transaminase: P12B_c2384.
* Links 2-Oxoglutarate + L-Phenylalanine and L-Glutamate + Phenylpyruvate. L-Phenylalanine + 2-Oxoglutarate <=> Phenylpyruvate + L-Glutamate (R00694, EC 2.6.1.1). Catalysed by aspartate aminotransferase: aspC (P12B_c0915).
* Links 2-Oxoglutarate + L-Tyrosine and L-Glutamate + 3-(4-Hydroxyphenyl)pyruvate. L-Tyrosine + 2-Oxoglutarate <=> 3-(4-Hydroxyphenyl)pyruvate + L-Glutamate (R00734, EC 2.6.1.1). Catalysed by aspartate aminotransferase: aspC.
* 2-Oxoglutarate => Succinyl-CoA. 2-Oxoglutarate + CoA + NAD+ <=> Succinyl-CoA + CO2 + NADH + H+ (R08549, EC 1.2.1.105). Catalysed by 2-oxoglutarate dehydrogenase E1 component: sucA (P12B_c0696); dihydrolipoyl dehydrogenase: lpdA; 2-oxoglutarate dehydrogenase E2 component (dihydrolipoamide succinyltransferase): sucB (P12B_c0697).
* 2-Oxoadipate => Glutaryl-CoA. 2-Oxoadipate + CoA + NAD+ <=> Glutaryl-CoA + CO2 + NADH + H+ (R01933, EC 1.2.1.-). Catalysed by dihydrolipoyl dehydrogenase: lpdA; 2-oxoglutarate dehydrogenase E2 component (dihydrolipoamide succinyltransferase): sucB.
* 3-Methyl-2-oxobutanoic acid => 2-Methylpropanoyl-CoA. 3-Methyl-2-oxobutanoic acid + CoA + NAD+ <=> 2-Methylpropanoyl-CoA + CO2 + NADH + H+ (R01210, EC 1.2.1.25). Catalysed by dihydrolipoyl dehydrogenase: lpdA.
* 2-Oxobutanoate <=> (S)-2-Aminobutanoate. (S)-2-Aminobutanoate + 2-Oxoglutarate <=> 2-Oxobutanoate + L-Glutamate (R10991, EC 2.6.1.42). Catalysed by branched-chain amino acid aminotransferase: ilvE.
* (S)-3-Methyl-2-oxopentanoic acid => (S)-2-Methylbutanoyl-CoA. (S)-3-Methyl-2-oxopentanoic acid + CoA + NAD+ <=> (S)-2-Methylbutanoyl-CoA + CO2 + NADH + H+ (R03171, EC 1.2.1.25). Catalysed by dihydrolipoyl dehydrogenase: lpdA.
* Oxaloacetate <=> L-Aspartate. L-Aspartate + 2-Oxoglutarate <=> Oxaloacetate + L-Glutamate (R00355, EC 2.6.1.1). Catalysed by aspartate aminotransferase: aspC.
* alpha-Isopropylmalate => (2R,3S)-3-Isopropylmalate. (2R,3S)-3-Isopropylmalate <=> alpha-Isopropylmalate (R10170, EC 4.2.1.33). Catalysed by 3-isopropylmalate/(R)-2-methylmalate dehydratase large subunit: leuC; 3-isopropylmalate/(R)-2-methylmalate dehydratase small subunit: leuD.
* (2R,3S)-3-Isopropylmalate => 4-Methyl-2-oxopentanoate. (2R,3S)-3-Isopropylmalate + NAD+ <=> 4-Methyl-2-oxopentanoate + CO2 + NADH + H+ (R10052, EC 1.1.1.85). Catalysed by 3-isopropylmalate dehydrogenase: leuB.
* 4-Methyl-2-oxopentanoate <=> L-Leucine. L-Leucine + 2-Oxoglutarate <=> 4-Methyl-2-oxopentanoate + L-Glutamate (R01090, EC 2.6.1.42). Catalysed by branched-chain amino acid aminotransferase: ilvE.
* 4-Methyl-2-oxopentanoate => 3-Methylbutanoyl-CoA. 4-Methyl-2-oxopentanoate + CoA + NAD+ <=> 3-Methylbutanoyl-CoA + CO2 + NADH + H+ (R01651, EC 1.2.1.25). Catalysed by dihydrolipoyl dehydrogenase: lpdA.
* 2-(2'-Methylthio)ethylmalic acid <=> 3-(2'-Methylthio)ethylmalic acid (R08620, EC 4.2.1.170). Catalysed by 3-isopropylmalate/(R)-2-methylmalate dehydratase large subunit: leuC.
* Links 2-Oxo-5-methylthiopentanoic acid and Homomethionine. 2-Oxo-5-methylthiopentanoic acid + L-Amino acid <=> Homomethionine + 2-Oxo acid (R08622, EC 2.6.1.-). Catalysed by branched-chain amino acid aminotransferase: ilvE.
* 2-(3'-Methylthio)propylmalic acid <=> 3-(3'-Methylthio)propylmalic acid (R08624, EC 4.2.1.170). Catalysed by 3-isopropylmalate/(R)-2-methylmalate dehydratase large subunit: leuC.
* Links 2-Oxo-6-methylthiohexanoic acid and Dihomomethionine. 2-Oxo-6-methylthiohexanoic acid + L-Amino acid <=> Dihomomethionine + 2-Oxo acid (R08626, EC 2.6.1.-). Catalysed by branched-chain amino acid aminotransferase: ilvE.
* 2-(4'-Methylthio)butylmalic acid <=> 3-(4'-Methylthio)butylmalic acid (R08628, EC 4.2.1.170). Catalysed by 3-isopropylmalate/(R)-2-methylmalate dehydratase large subunit: leuC.
* 2-(5'-Methylthio)pentylmalic acid <=> 3-(5'-Methylthio)pentylmalic acid (R08634, EC 4.2.1.170). Catalysed by 3-isopropylmalate/(R)-2-methylmalate dehydratase large subunit: leuC.
* 2-(6'-Methylthio)hexylmalic acid <=> 3-(6'-Methylthio)hexylmalic acid (R08641, EC 4.2.1.170). Catalysed by 3-isopropylmalate/(R)-2-methylmalate dehydratase large subunit: leuC.
* 2-(7'-Methylthio)heptylmalic acid <=> 3-(7'-Methylthio)heptylmalic acid (R08645, EC 4.2.1.170). Catalysed by 3-isopropylmalate/(R)-2-methylmalate dehydratase large subunit: leuC.

Modules complete in this genome
* Valine/isoleucine biosynthesis, pyruvate => valine / 2-oxobutanoate => isoleucine (M00019)
* Ornithine biosynthesis, glutamate => ornithine (M00028)
* Citrate cycle, first carbon oxidation, oxaloacetate => 2-oxoglutarate (M00010)
* Citrate cycle, second carbon oxidation, 2-oxoglutarate => oxaloacetate (M00011)
* Leucine biosynthesis, 2-oxoisovalerate => 2-oxoisocaproate (M00432)
* Pyruvate oxidation, pyruvate => acetyl-CoA (M00307)
